A KEGG organism pathway
Organism: Maricurvus nonylphenolicus (Prokaryotes > Bacteria > other Gammaproteobacteria > Maricurvus)
The steps and any description are KEGG's general ones. This genome's genes are matched to them by orthology.
Only part of this genome's gene assignments is listed here.

Reaction sequence 1
1) Acetyl-[acyl-carrier protein] + Malonyl-[acyl-carrier protein] => Acetoacetyl-[acp]. Acetyl-[acyl-carrier protein] + Malonyl-[acyl-carrier protein] <=> Acetoacetyl-[acp] + CO2 + Acyl-carrier protein (R04355, EC 2.3.1.179, 2.3.1.41). Catalysed by 3-oxoacyl-[acyl-carrier-protein] synthase I: fabB_1 (R50073_04960), fabB_2 (R50073_36510); 3-oxoacyl-[acyl-carrier-protein] synthase II: fabF (R50073_25050).
2) Acetoacetyl-[acp] => (3R)-3-Hydroxybutanoyl-[acyl-carrier protein]. (3R)-3-Hydroxybutanoyl-[acyl-carrier protein] + NADP+ <=> Acetoacetyl-[acp] + NADPH + H+ (R04533, EC 1.1.1.100). Catalysed by 3-oxoacyl-[acyl-carrier protein] reductase: R50073_34810.
3) (3R)-3-Hydroxybutanoyl-[acyl-carrier protein] => But-2-enoyl-[acyl-carrier protein]. (3R)-3-Hydroxybutanoyl-[acyl-carrier protein] <=> But-2-enoyl-[acyl-carrier protein] + H2O (R04428, EC 4.2.1.59). Catalysed by 3-hydroxyacyl-[acyl-carrier protein] dehydratase / trans-2-decenoyl-[acyl-carrier protein] isomerase: fabA (R50073_04970); 3-hydroxyacyl-[acyl-carrier-protein] dehydratase: fabZ (R50073_14730).
4) But-2-enoyl-[acyl-carrier protein] => Butyryl-[acp]. Butyryl-[acp] + NAD+ <=> But-2-enoyl-[acyl-carrier protein] + NADH + H+ (R04429, EC 1.3.1.9). Catalysed by enoyl-[acyl-carrier protein] reductase / trans-2-enoyl-CoA reductase (NAD+): fabV (R50073_11610).
5) Butyryl-[acp] + Malonyl-[acyl-carrier protein] => 3-Oxohexanoyl-[acp]. Butyryl-[acp] + Malonyl-[acyl-carrier protein] <=> 3-Oxohexanoyl-[acp] + CO2 + Acyl-carrier protein (R04952, EC 2.3.1.179, 2.3.1.41). Catalysed by 3-oxoacyl-[acyl-carrier-protein] synthase I: fabB_1, fabB_2; 3-oxoacyl-[acyl-carrier-protein] synthase II: fabF.
6) 3-Oxohexanoyl-[acp] => (3R)-3-Hydroxyhexanoyl-[acyl-carrier protein]. (3R)-3-Hydroxyhexanoyl-[acyl-carrier protein] + NADP+ <=> 3-Oxohexanoyl-[acp] + NADPH + H+ (R04953, EC 1.1.1.100). Catalysed by 3-oxoacyl-[acyl-carrier protein] reductase: R50073_34810.
7) (3R)-3-Hydroxyhexanoyl-[acyl-carrier protein] => trans-Hex-2-enoyl-[acp]. (3R)-3-Hydroxyhexanoyl-[acyl-carrier protein] <=> trans-Hex-2-enoyl-[acp] + H2O (R04954, EC 4.2.1.59). Catalysed by 3-hydroxyacyl-[acyl-carrier protein] dehydratase / trans-2-decenoyl-[acyl-carrier protein] isomerase: fabA; 3-hydroxyacyl-[acyl-carrier-protein] dehydratase: fabZ.
8) trans-Hex-2-enoyl-[acp] => Hexanoyl-[acp]. Hexanoyl-[acp] + NAD+ <=> trans-Hex-2-enoyl-[acp] + NADH + H+ (R04955, EC 1.3.1.9). Catalysed by enoyl-[acyl-carrier protein] reductase / trans-2-enoyl-CoA reductase (NAD+): fabV.
9) Hexanoyl-[acp] + Malonyl-[acyl-carrier protein] => 3-Oxooctanoyl-[acp]. Hexanoyl-[acp] + Malonyl-[acyl-carrier protein] <=> 3-Oxooctanoyl-[acp] + CO2 + Acyl-carrier protein (R04957, EC 2.3.1.179, 2.3.1.41). Catalysed by 3-oxoacyl-[acyl-carrier-protein] synthase I: fabB_1, fabB_2; 3-oxoacyl-[acyl-carrier-protein] synthase II: fabF.
10) 3-Oxooctanoyl-[acp] => (3R)-3-Hydroxyoctanoyl-[acyl-carrier protein]. (3R)-3-Hydroxyoctanoyl-[acyl-carrier protein] + NADP+ <=> 3-Oxooctanoyl-[acp] + NADPH + H+ (R04536, EC 1.1.1.100). Catalysed by 3-oxoacyl-[acyl-carrier protein] reductase: R50073_34810.
11) (3R)-3-Hydroxyoctanoyl-[acyl-carrier protein] => trans-Oct-2-enoyl-[acp]. (3R)-3-Hydroxyoctanoyl-[acyl-carrier protein] <=> trans-Oct-2-enoyl-[acp] + H2O (R04537, EC 4.2.1.59). Catalysed by 3-hydroxyacyl-[acyl-carrier protein] dehydratase / trans-2-decenoyl-[acyl-carrier protein] isomerase: fabA; 3-hydroxyacyl-[acyl-carrier-protein] dehydratase: fabZ.
12) trans-Oct-2-enoyl-[acp] => Octanoyl-[acp]. Octanoyl-[acp] + NAD+ <=> trans-Oct-2-enoyl-[acp] + NADH + H+ (R04958, EC 1.3.1.9). Catalysed by enoyl-[acyl-carrier protein] reductase / trans-2-enoyl-CoA reductase (NAD+): fabV.
13) Octanoyl-[acp] + Malonyl-[acyl-carrier protein] => 3-Oxodecanoyl-[acp]. Octanoyl-[acp] + Malonyl-[acyl-carrier protein] <=> 3-Oxodecanoyl-[acp] + CO2 + Acyl-carrier protein (R04960, EC 2.3.1.179, 2.3.1.41). Catalysed by 3-oxoacyl-[acyl-carrier-protein] synthase I: fabB_1, fabB_2; 3-oxoacyl-[acyl-carrier-protein] synthase II: fabF.
14) 3-Oxodecanoyl-[acp] => (3R)-3-Hydroxydecanoyl-[acyl-carrier protein]. (3R)-3-Hydroxydecanoyl-[acyl-carrier protein] + NADP+ <=> 3-Oxodecanoyl-[acp] + NADPH (R04534, EC 1.1.1.100). Catalysed by 3-oxoacyl-[acyl-carrier protein] reductase: R50073_34810.
15) (3R)-3-Hydroxydecanoyl-[acyl-carrier protein] => trans-Dec-2-enoyl-[acp]. (3R)-3-Hydroxydecanoyl-[acyl-carrier protein] <=> trans-Dec-2-enoyl-[acp] + H2O (R04535, EC 4.2.1.59). Catalysed by 3-hydroxyacyl-[acyl-carrier protein] dehydratase / trans-2-decenoyl-[acyl-carrier protein] isomerase: fabA; 3-hydroxyacyl-[acyl-carrier-protein] dehydratase: fabZ.
16) trans-Dec-2-enoyl-[acp] => Decanoyl-[acp]. Decanoyl-[acp] + NAD+ <=> trans-Dec-2-enoyl-[acp] + NADH + H+ (R04961, EC 1.3.1.9). Catalysed by enoyl-[acyl-carrier protein] reductase / trans-2-enoyl-CoA reductase (NAD+): fabV.
17) Decanoyl-[acp] + Malonyl-[acyl-carrier protein] => 3-Oxododecanoyl-[acp]. Decanoyl-[acp] + Malonyl-[acyl-carrier protein] <=> 3-Oxododecanoyl-[acp] + CO2 + Acyl-carrier protein (R04963, EC 2.3.1.179, 2.3.1.41). Catalysed by 3-oxoacyl-[acyl-carrier-protein] synthase I: fabB_1, fabB_2; 3-oxoacyl-[acyl-carrier-protein] synthase II: fabF.
18) 3-Oxododecanoyl-[acp] => (3R)-3-Hydroxydodecanoyl-[acyl-carrier protein]. (3R)-3-Hydroxydodecanoyl-[acyl-carrier protein] + NADP+ <=> 3-Oxododecanoyl-[acp] + NADPH + H+ (R04964, EC 1.1.1.100). Catalysed by 3-oxoacyl-[acyl-carrier protein] reductase: R50073_34810.
19) (3R)-3-Hydroxydodecanoyl-[acyl-carrier protein] => trans-Dodec-2-enoyl-[acp]. (3R)-3-Hydroxydodecanoyl-[acyl-carrier protein] <=> trans-Dodec-2-enoyl-[acp] + H2O (R04965, EC 4.2.1.59). Catalysed by 3-hydroxyacyl-[acyl-carrier protein] dehydratase / trans-2-decenoyl-[acyl-carrier protein] isomerase: fabA; 3-hydroxyacyl-[acyl-carrier-protein] dehydratase: fabZ.
20) trans-Dodec-2-enoyl-[acp] => Dodecanoyl-[acyl-carrier protein]. Dodecanoyl-[acyl-carrier protein] + NAD+ <=> trans-Dodec-2-enoyl-[acp] + NADH + H+ (R04724, EC 1.3.1.9). Catalysed by enoyl-[acyl-carrier protein] reductase / trans-2-enoyl-CoA reductase (NAD+): fabV.
21) Dodecanoyl-[acyl-carrier protein] + Malonyl-[acyl-carrier protein] => 3-Oxotetradecanoyl-[acp]. Dodecanoyl-[acyl-carrier protein] + Malonyl-[acyl-carrier protein] <=> 3-Oxotetradecanoyl-[acp] + CO2 + Acyl-carrier protein (R04726, EC 2.3.1.179, 2.3.1.41). Catalysed by 3-oxoacyl-[acyl-carrier-protein] synthase I: fabB_1, fabB_2; 3-oxoacyl-[acyl-carrier-protein] synthase II: fabF.
22) 3-Oxotetradecanoyl-[acp] => (3R)-3-Hydroxytetradecanoyl-[acyl-carrier protein]. (3R)-3-Hydroxytetradecanoyl-[acyl-carrier protein] + NADP+ <=> 3-Oxotetradecanoyl-[acp] + NADPH + H+ (R04566, EC 1.1.1.100). Catalysed by 3-oxoacyl-[acyl-carrier protein] reductase: R50073_34810.
23) (3R)-3-Hydroxytetradecanoyl-[acyl-carrier protein] => trans-Tetradec-2-enoyl-[acp]. (3R)-3-Hydroxytetradecanoyl-[acyl-carrier protein] <=> trans-Tetradec-2-enoyl-[acp] + H2O (R04568, EC 4.2.1.59). Catalysed by 3-hydroxyacyl-[acyl-carrier protein] dehydratase / trans-2-decenoyl-[acyl-carrier protein] isomerase: fabA; 3-hydroxyacyl-[acyl-carrier-protein] dehydratase: fabZ.
24) trans-Tetradec-2-enoyl-[acp] => Tetradecanoyl-[acp]. Tetradecanoyl-[acp] + NAD+ <=> trans-Tetradec-2-enoyl-[acp] + NADH + H+ (R04966, EC 1.3.1.9). Catalysed by enoyl-[acyl-carrier protein] reductase / trans-2-enoyl-CoA reductase (NAD+): fabV.
25) Tetradecanoyl-[acp] + Malonyl-[acyl-carrier protein] => 3-Oxohexadecanoyl-[acp]. Tetradecanoyl-[acp] + Malonyl-[acyl-carrier protein] <=> 3-Oxohexadecanoyl-[acp] + CO2 + Acyl-carrier protein (R04968, EC 2.3.1.179, 2.3.1.41). Catalysed by 3-oxoacyl-[acyl-carrier-protein] synthase I: fabB_1, fabB_2; 3-oxoacyl-[acyl-carrier-protein] synthase II: fabF.
26) 3-Oxohexadecanoyl-[acp] => (3R)-3-Hydroxypalmitoyl-[acyl-carrier protein]. (3R)-3-Hydroxypalmitoyl-[acyl-carrier protein] + NADP+ <=> 3-Oxohexadecanoyl-[acp] + NADPH + H+ (R04543, EC 1.1.1.100). Catalysed by 3-oxoacyl-[acyl-carrier protein] reductase: R50073_34810.
27) (3R)-3-Hydroxypalmitoyl-[acyl-carrier protein] => trans-Hexadec-2-enoyl-[acp]. (3R)-3-Hydroxypalmitoyl-[acyl-carrier protein] <=> trans-Hexadec-2-enoyl-[acp] + H2O (R04544, EC 4.2.1.59). Catalysed by 3-hydroxyacyl-[acyl-carrier protein] dehydratase / trans-2-decenoyl-[acyl-carrier protein] isomerase: fabA; 3-hydroxyacyl-[acyl-carrier-protein] dehydratase: fabZ.
28) trans-Hexadec-2-enoyl-[acp] => Hexadecanoyl-[acp]. Hexadecanoyl-[acp] + NAD+ <=> trans-Hexadec-2-enoyl-[acp] + NADH + H+ (R04969, EC 1.3.1.9). Catalysed by enoyl-[acyl-carrier protein] reductase / trans-2-enoyl-CoA reductase (NAD+): fabV.

Reaction sequence 2
1) Palmitoyl-CoA => trans-Hexadec-2-enoyl-CoA. Palmitoyl-CoA + FAD <=> trans-Hexadec-2-enoyl-CoA + FADH2 (R01279, EC 1.3.8.7). Catalysed by acyl-CoA dehydrogenase: R50073_22120, R50073_32910.
2) trans-Hexadec-2-enoyl-CoA <=> (S)-3-Hydroxyhexadecanoyl-CoA. (S)-3-Hydroxyhexadecanoyl-CoA <=> trans-Hexadec-2-enoyl-CoA + H2O (R04738, EC 4.2.1.17). Catalysed by 3-hydroxyacyl-CoA dehydrogenase / enoyl-CoA hydratase / 3-hydroxybutyryl-CoA epimerase: R50073_11770, R50073_12010; 3-hydroxyacyl-CoA dehydrogenase / enoyl-CoA hydratase / 3-hydroxybutyryl-CoA epimerase / enoyl-CoA isomerase: fadB_1 (R50073_25900), fadB_2 (R50073_30050), fadB_3 (R50073_37520).
3) (S)-3-Hydroxyhexadecanoyl-CoA <=> 3-Oxopalmitoyl-CoA. (S)-3-Hydroxyhexadecanoyl-CoA + NAD+ <=> 3-Oxopalmitoyl-CoA + NADH + H+ (R04737, EC 1.1.1.35). Catalysed by 3-hydroxyacyl-CoA dehydrogenase / enoyl-CoA hydratase / 3-hydroxybutyryl-CoA epimerase: R50073_11770, R50073_12010; 3-hydroxyacyl-CoA dehydrogenase / enoyl-CoA hydratase / 3-hydroxybutyryl-CoA epimerase / enoyl-CoA isomerase: fadB_1, fadB_2, fadB_3; 3-hydroxyacyl-CoA dehydrogenase: R50073_42360.
4) 3-Oxopalmitoyl-CoA <=> Tetradecanoyl-CoA + Acetyl-CoA. Tetradecanoyl-CoA + Acetyl-CoA <=> CoA + 3-Oxopalmitoyl-CoA (R03991, EC 2.3.1.16). Catalysed by acetyl-CoA acyltransferase: R50073_42920.
5) Tetradecanoyl-CoA => trans-Tetradec-2-enoyl-CoA. Tetradecanoyl-CoA + FAD <=> trans-Tetradec-2-enoyl-CoA + FADH2 (R03990, EC 1.3.8.7). Catalysed by acyl-CoA dehydrogenase: R50073_22120, R50073_32910.
6) trans-Tetradec-2-enoyl-CoA <=> (S)-3-Hydroxytetradecanoyl-CoA. (S)-3-Hydroxytetradecanoyl-CoA <=> trans-Tetradec-2-enoyl-CoA + H2O (R04740, EC 4.2.1.17). Catalysed by 3-hydroxyacyl-CoA dehydrogenase / enoyl-CoA hydratase / 3-hydroxybutyryl-CoA epimerase: R50073_11770, R50073_12010; 3-hydroxyacyl-CoA dehydrogenase / enoyl-CoA hydratase / 3-hydroxybutyryl-CoA epimerase / enoyl-CoA isomerase: fadB_1, fadB_2, fadB_3.
7) (S)-3-Hydroxytetradecanoyl-CoA <=> 3-Oxotetradecanoyl-CoA. (S)-3-Hydroxytetradecanoyl-CoA + NAD+ <=> 3-Oxotetradecanoyl-CoA + NADH (R04739, EC 1.1.1.35). Catalysed by 3-hydroxyacyl-CoA dehydrogenase / enoyl-CoA hydratase / 3-hydroxybutyryl-CoA epimerase: R50073_11770, R50073_12010; 3-hydroxyacyl-CoA dehydrogenase / enoyl-CoA hydratase / 3-hydroxybutyryl-CoA epimerase / enoyl-CoA isomerase: fadB_1, fadB_2, fadB_3; 3-hydroxyacyl-CoA dehydrogenase: R50073_42360.
8) 3-Oxotetradecanoyl-CoA <=> Lauroyl-CoA + Acetyl-CoA. Lauroyl-CoA + Acetyl-CoA <=> CoA + 3-Oxotetradecanoyl-CoA (R03858, EC 2.3.1.16). Catalysed by acetyl-CoA acyltransferase: R50073_42920.
9) Lauroyl-CoA => 2-trans-Dodecenoyl-CoA. Lauroyl-CoA + FAD <=> 2-trans-Dodecenoyl-CoA + FADH2 (R03857, EC 1.3.8.7). Catalysed by acyl-CoA dehydrogenase: R50073_22120, R50073_32910.
10) 2-trans-Dodecenoyl-CoA <=> (S)-3-Hydroxydodecanoyl-CoA. (S)-3-Hydroxydodecanoyl-CoA <=> 2-trans-Dodecenoyl-CoA + H2O (R04170, EC 4.2.1.17). Catalysed by 3-hydroxyacyl-CoA dehydrogenase / enoyl-CoA hydratase / 3-hydroxybutyryl-CoA epimerase: R50073_11770, R50073_12010; 3-hydroxyacyl-CoA dehydrogenase / enoyl-CoA hydratase / 3-hydroxybutyryl-CoA epimerase / enoyl-CoA isomerase: fadB_1, fadB_2, fadB_3.
11) (S)-3-Hydroxydodecanoyl-CoA <=> 3-Oxododecanoyl-CoA. (S)-3-Hydroxydodecanoyl-CoA + NAD+ <=> 3-Oxododecanoyl-CoA + NADH + H+ (R04741, EC 1.1.1.35). Catalysed by 3-hydroxyacyl-CoA dehydrogenase / enoyl-CoA hydratase / 3-hydroxybutyryl-CoA epimerase: R50073_11770, R50073_12010; 3-hydroxyacyl-CoA dehydrogenase / enoyl-CoA hydratase / 3-hydroxybutyryl-CoA epimerase / enoyl-CoA isomerase: fadB_1, fadB_2, fadB_3; 3-hydroxyacyl-CoA dehydrogenase: R50073_42360.
12) 3-Oxododecanoyl-CoA <=> Decanoyl-CoA + Acetyl-CoA. Decanoyl-CoA + Acetyl-CoA <=> CoA + 3-Oxododecanoyl-CoA (R04742, EC 2.3.1.16). Catalysed by acetyl-CoA acyltransferase: R50073_42920.
13) Decanoyl-CoA => trans-Dec-2-enoyl-CoA. Decanoyl-CoA + FAD <=> trans-Dec-2-enoyl-CoA + FADH2 (R04754, EC 1.3.8.7). Catalysed by acyl-CoA dehydrogenase: R50073_22120, R50073_32910.
14) trans-Dec-2-enoyl-CoA <=> (S)-Hydroxydecanoyl-CoA. (S)-Hydroxydecanoyl-CoA <=> trans-Dec-2-enoyl-CoA + H2O (R04744, EC 4.2.1.17). Catalysed by 3-hydroxyacyl-CoA dehydrogenase / enoyl-CoA hydratase / 3-hydroxybutyryl-CoA epimerase: R50073_11770, R50073_12010; 3-hydroxyacyl-CoA dehydrogenase / enoyl-CoA hydratase / 3-hydroxybutyryl-CoA epimerase / enoyl-CoA isomerase: fadB_1, fadB_2, fadB_3.
15) (S)-Hydroxydecanoyl-CoA <=> 3-Oxodecanoyl-CoA. (S)-Hydroxydecanoyl-CoA + NAD+ <=> 3-Oxodecanoyl-CoA + NADH + H+ (R04743, EC 1.1.1.35). Catalysed by 3-hydroxyacyl-CoA dehydrogenase: R50073_42360.
16) 3-Oxodecanoyl-CoA <=> Octanoyl-CoA + Acetyl-CoA. Octanoyl-CoA + Acetyl-CoA <=> CoA + 3-Oxodecanoyl-CoA (R03778, EC 2.3.1.16). Catalysed by acetyl-CoA acyltransferase: R50073_42920.
17) Octanoyl-CoA => trans-Oct-2-enoyl-CoA. Octanoyl-CoA + FAD <=> trans-Oct-2-enoyl-CoA + FADH2 (R03777, EC 1.3.8.7). Catalysed by acyl-CoA dehydrogenase: R50073_22120, R50073_32910.
18) trans-Oct-2-enoyl-CoA <=> (S)-3-Hydroxyoctanoyl-CoA. (S)-3-Hydroxyoctanoyl-CoA <=> trans-Oct-2-enoyl-CoA + H2O (R04746, EC 4.2.1.17). Catalysed by 3-hydroxyacyl-CoA dehydrogenase / enoyl-CoA hydratase / 3-hydroxybutyryl-CoA epimerase: R50073_11770, R50073_12010; 3-hydroxyacyl-CoA dehydrogenase / enoyl-CoA hydratase / 3-hydroxybutyryl-CoA epimerase / enoyl-CoA isomerase: fadB_1, fadB_2, fadB_3.
19) (S)-3-Hydroxyoctanoyl-CoA <=> 3-Oxooctanoyl-CoA. (S)-3-Hydroxyoctanoyl-CoA + NAD+ <=> 3-Oxooctanoyl-CoA + NADH + H+ (R04745, EC 1.1.1.35). Catalysed by 3-hydroxyacyl-CoA dehydrogenase / enoyl-CoA hydratase / 3-hydroxybutyryl-CoA epimerase: R50073_11770, R50073_12010; 3-hydroxyacyl-CoA dehydrogenase / enoyl-CoA hydratase / 3-hydroxybutyryl-CoA epimerase / enoyl-CoA isomerase: fadB_1, fadB_2, fadB_3; 3-hydroxyacyl-CoA dehydrogenase: R50073_42360.
20) 3-Oxooctanoyl-CoA <=> Hexanoyl-CoA + Acetyl-CoA. Hexanoyl-CoA + Acetyl-CoA <=> CoA + 3-Oxooctanoyl-CoA (R04747, EC 2.3.1.16). Catalysed by acetyl-CoA acyltransferase: R50073_42920.
21) Hexanoyl-CoA => trans-Hex-2-enoyl-CoA. Hexanoyl-CoA + FAD <=> trans-Hex-2-enoyl-CoA + FADH2 (R04751, EC 1.3.8.7). Catalysed by acyl-CoA dehydrogenase: R50073_22120, R50073_32910.
22) trans-Hex-2-enoyl-CoA <=> (S)-Hydroxyhexanoyl-CoA. (S)-Hydroxyhexanoyl-CoA <=> trans-Hex-2-enoyl-CoA + H2O (R04749, EC 4.2.1.17). Catalysed by 3-hydroxyacyl-CoA dehydrogenase / enoyl-CoA hydratase / 3-hydroxybutyryl-CoA epimerase: R50073_11770, R50073_12010; 3-hydroxyacyl-CoA dehydrogenase / enoyl-CoA hydratase / 3-hydroxybutyryl-CoA epimerase / enoyl-CoA isomerase: fadB_1, fadB_2, fadB_3.
23) (S)-Hydroxyhexanoyl-CoA <=> 3-Oxohexanoyl-CoA. (S)-Hydroxyhexanoyl-CoA + NAD+ <=> 3-Oxohexanoyl-CoA + NADH + H+ (R04748, EC 1.1.1.35). Catalysed by 3-hydroxyacyl-CoA dehydrogenase / enoyl-CoA hydratase / 3-hydroxybutyryl-CoA epimerase: R50073_11770, R50073_12010; 3-hydroxyacyl-CoA dehydrogenase / enoyl-CoA hydratase / 3-hydroxybutyryl-CoA epimerase / enoyl-CoA isomerase: fadB_1, fadB_2, fadB_3; 3-hydroxyacyl-CoA dehydrogenase: R50073_42360.
24) 3-Oxohexanoyl-CoA <=> Butanoyl-CoA + Acetyl-CoA. Acetyl-CoA + Butanoyl-CoA <=> CoA + 3-Oxohexanoyl-CoA (R01177, EC 2.3.1.16). Catalysed by acetyl-CoA acyltransferase: R50073_42920.
25) Butanoyl-CoA <=> Crotonoyl-CoA. Butanoyl-CoA + FAD <=> FADH2 + Crotonoyl-CoA (R01175, EC 1.3.8.7). Catalysed by acyl-CoA dehydrogenase: R50073_22120, R50073_32910.
26) Crotonoyl-CoA <=> (S)-3-Hydroxybutanoyl-CoA. (S)-3-Hydroxybutanoyl-CoA <=> Crotonoyl-CoA + H2O (R03026, EC 4.2.1.17). Catalysed by 3-hydroxyacyl-CoA dehydrogenase / enoyl-CoA hydratase / 3-hydroxybutyryl-CoA epimerase: R50073_11770, R50073_12010; 3-hydroxyacyl-CoA dehydrogenase / enoyl-CoA hydratase / 3-hydroxybutyryl-CoA epimerase / enoyl-CoA isomerase: fadB_1, fadB_2, fadB_3.
27) (S)-3-Hydroxybutanoyl-CoA <=> Acetoacetyl-CoA. (S)-3-Hydroxybutanoyl-CoA + NAD+ <=> Acetoacetyl-CoA + NADH + H+ (R01975, EC 1.1.1.35). Catalysed by 3-hydroxyacyl-CoA dehydrogenase / enoyl-CoA hydratase / 3-hydroxybutyryl-CoA epimerase: R50073_11770, R50073_12010; 3-hydroxyacyl-CoA dehydrogenase / enoyl-CoA hydratase / 3-hydroxybutyryl-CoA epimerase / enoyl-CoA isomerase: fadB_1, fadB_2, fadB_3; 3-hydroxyacyl-CoA dehydrogenase: R50073_42360.
28) Acetoacetyl-CoA <=> Acetyl-CoA. 2 Acetyl-CoA <=> CoA + Acetoacetyl-CoA (R00238, EC 2.3.1.16). Catalysed by acetyl-CoA acyltransferase: R50073_42920.

Reaction sequence 3 (genes listed for only part of it)
1) Acetyl-CoA => Malonyl-CoA. ATP + Acetyl-CoA + HCO3- <=> ADP + Orthophosphate + Malonyl-CoA (R00742, EC 6.4.1.2). Catalysed by acetyl-CoA carboxylase, biotin carboxylase subunit: accC (R50073_03330); acetyl-CoA carboxylase carboxyl transferase subunit beta: accD (R50073_15560); acetyl-CoA carboxylase biotin carboxyl carrier protein: accB (R50073_03340).
2) Malonyl-CoA => Malonyl-[acyl-carrier protein]. Malonyl-CoA + Acyl-carrier protein <=> CoA + Malonyl-[acyl-carrier protein] (R01626, EC 2.3.1.39). Catalysed by [acyl-carrier-protein] S-malonyltransferase: fabD (R50073_25080).
3) From the substrate of step 1: Acetyl-CoA => Acetyl-[acyl-carrier protein]. Reaction R01624.
4) Acetyl-[acyl-carrier protein] + Malonyl-[acyl-carrier protein] => Acetoacetyl-[acp]. Reaction R04355 (fabB_1, fabB_2, fabF), as in step 1 of reaction sequence 1.
- Alternative to steps 3-4: Acetyl-CoA + Malonyl-[acyl-carrier protein] => Acetoacetyl-[acp]. Acetyl-CoA + Malonyl-[acyl-carrier protein] <=> Acetoacetyl-[acp] + CoA + CO2 (R10707, EC 2.3.1.180). Catalysed by acetoacetyl-[acyl-carrier protein] synthase: fabY (R50073_17260).

Further reactions
- Hexadecanoic acid => Palmitoyl-CoA. ATP + Hexadecanoic acid + CoA <=> AMP + Palmitoyl-CoA + Diphosphate (R01280, EC 6.2.1.3). Catalysed by long-chain-fatty-acid---CoA ligase: R50073_46450, R50073_46880.
- Hexadecanoyl-[acp] => 3-Oxostearoyl-[acp]. Hexadecanoyl-[acp] + Malonyl-[acyl-carrier protein] <=> 3-Oxostearoyl-[acp] + Acyl-carrier protein + CO2 (R07762, EC 2.3.1.179, 2.3.1.41). Catalysed by 3-oxoacyl-[acyl-carrier-protein] synthase I: fabB_1, fabB_2; 3-oxoacyl-[acyl-carrier-protein] synthase II: fabF.
- 3-Oxostearoyl-[acp] => (3R)-3-Hydroxyoctadecanoyl-[acyl-carrier protein]. 3-Oxostearoyl-[acp] + NADPH + H+ <=> (3R)-3-Hydroxyoctadecanoyl-[acyl-carrier protein] + NADP+ (R07763, EC 1.1.1.100). Catalysed by 3-oxoacyl-[acyl-carrier protein] reductase: R50073_34810.
- (3R)-3-Hydroxyoctadecanoyl-[acyl-carrier protein] => (2E)-Octadecenoyl-[acp]. (3R)-3-Hydroxyoctadecanoyl-[acyl-carrier protein] <=> (2E)-Octadecenoyl-[acp] + H2O (R07764, EC 2.3.1.-, 4.2.1.-). Catalysed by 3-hydroxyacyl-[acyl-carrier-protein] dehydratase: fabZ.

This pathway is Fatty acid metabolism - Maricurvus nonylphenolicus.
KEGG pathway mny01212
Class: Pathway map

Modules complete in this genome
- beta-Oxidation, acyl-CoA synthesis (M00086)
- Fatty acid biosynthesis, elongation (M00083)
- beta-Oxidation (M00087)
